One subsystem of AGORA2 Rhodococcus equi NBRC 101255, a genome-scale metabolic model of Rhodococcus equi NBRC 101255, version 2.01: 12 reactions and 14 genes.

1. adenylsuccinate lyase, EC 4.3.2.2
   N6-(1,2-Dicarboxyethyl)-AMP <-> AMP + Fumarate  (cytosol)
   Genes: g.208134.CDS.189 or g.208134.CDS.189

2. adenylosuccinate lyase, EC 4.3.2.2
   (S)-2-[5-Amino-1-(5-phospho-D-ribosyl)imidazole-4-carboxamido]succinate <-> 5-Amino-1-(5-Phospho-D-ribosyl)imidazole-4-carboxamide + Fumarate  (cytosol)
   Genes: g.208134.CDS.189 or g.208134.CDS.189

3. Phosphoribosylaminoimidazolecarboxamide Formyltransferase, EC 2.1.2.3
   10-Formyltetrahydrofolate + 5-Amino-1-(5-Phospho-D-ribosyl)imidazole-4-carboxamide <-> 5-Formamido-1-(5-phospho-D-ribosyl)imidazole-4-carboxamide + 5,6,7,8-Tetrahydrofolate  (cytosol)
   Genes: g.208134.CDS.1641 and g.208134.CDS.1641

4. IMP Cyclohydrolase, EC 2.1.2.3, 3.5.4.10
   Water + IMP <-> 5-Formamido-1-(5-phospho-D-ribosyl)imidazole-4-carboxamide  (cytosol)
   Genes: g.208134.CDS.1641 and g.208134.CDS.1641

5. Glutamine Phosphoribosyldiphosphate Amidotransferase, EC 2.4.2.14
   L-glutamine + Water + 5-Phospho-alpha-D-ribose 1-diphosphate -> L-glutamate + Diphosphate + 5-Phospho-beta-D-ribosylamine  (cytosol)
   Genes: g.208134.CDS.2 or g.208134.CDS.2406

6. phosphoribosylglycinamide synthetase, EC 6.3.4.13
   ATP + Glycine + 5-Phospho-beta-D-ribosylamine -> ADP + N1-(5-Phospho-D-ribosyl)glycinamide + proton + hydrogenphosphate  (cytosol)
   Genes: g.208134.CDS.433

7. phosphoribosylglycinamide formyltransferase, irreversible, EC 2.1.2.2
   10-Formyltetrahydrofolate + N1-(5-Phospho-D-ribosyl)glycinamide -> N2-Formyl-N1-(5-phospho-D-ribosyl)glycinamide + proton + 5,6,7,8-Tetrahydrofolate  (cytosol)
   Genes: g.208134.CDS.1625 or g.208134.CDS.1625

8. Phosphoribosylformylglycinamidine Synthase, EC 6.3.5.3
   ATP + N2-Formyl-N1-(5-phospho-D-ribosyl)glycinamide + L-glutamine + Water -> ADP + 2-(Formamido)-N1-(5-phospho-D-ribosyl)acetamidine + L-glutamate + proton + hydrogenphosphate  (cytosol)
   Genes: g.208134.CDS.1 and g.208134.CDS.404 and g.208134.CDS.384

9. phosphoribosylaminoimidazole synthase, EC 6.3.3.1
   ATP + 2-(Formamido)-N1-(5-phospho-D-ribosyl)acetamidine -> ADP + 5-amino-1-(5-phospho-D-ribosyl)imidazole + 2 proton + hydrogenphosphate  (cytosol)
   Genes: g.208134.CDS.699 or g.208134.CDS.699

10. Phosphoribosylaminoimidazole carboxylase, EC 4.1.1.21
   5-amino-1-(5-phospho-D-ribosyl)imidazole + ATP + Bicarbonate -> 5-amino-1-(5-phospho-D-ribosyl)imidazole-4-carboxylate + ADP + proton + hydrogenphosphate  (cytosol)
   Genes: g.208134.CDS.3302 and g.208134.CDS.3330

11. phosphoribosylaminoimidazolesuccinocarboxamide synthase, EC 6.3.2.6
   5-amino-1-(5-phospho-D-ribosyl)imidazole-4-carboxylate + L-aspartate + ATP -> (S)-2-[5-Amino-1-(5-phospho-D-ribosyl)imidazole-4-carboxamido]succinate + ADP + proton + hydrogenphosphate  (cytosol)
   Genes: g.208134.CDS.177 or g.208134.CDS.699

12. GAR transformylase-T, EC 2.1.2.-
   ATP + Formate + N1-(5-Phospho-D-ribosyl)glycinamide -> ADP + N2-Formyl-N1-(5-phospho-D-ribosyl)glycinamide + proton + hydrogenphosphate  (cytosol)
   Genes: g.208134.CDS.4680

Genes: g.208134.CDS.189, g.208134.CDS.1641, g.208134.CDS.3302, g.208134.CDS.3330, g.208134.CDS.1625, g.208134.CDS.4680, g.208134.CDS.2, g.208134.CDS.2406, g.208134.CDS.433, g.208134.CDS.699, g.208134.CDS.177, g.208134.CDS.1, g.208134.CDS.404, g.208134.CDS.384

Subsystem: Purine synthesis